metaCycRxns (SysBioChalmers/RAVEN): fluoroacetate and fluorothreonine biosynthesis
Organism: an organism or community that the file does not name
6 reactions.

- F- + S-Adenosyl-L-methionine → 5'-Deoxy-5'-fluoroadenosine + L-Methionine. S-adenosyl-L-methionine:fluoride adenosyltransferase (EC 2.5.1.63), no gene assigned.
- 5'-Deoxy-5'-fluoroadenosine + Phosphate → Adenine + 5-fluoro-5-deoxy-D-ribose 1-phosphate. 5'-deoxy-5'-fluoroadenosine phosphorylase (EC 2.4.2.1), no gene assigned. PMID 14973623.
- 5-fluoro-5-deoxy-D-ribose 1-phosphate → (3R,4S)-5-fluoro-5-deoxy-D-ribulose 1-phosphate. 5-fluoro-5-deoxy-D-ribose-1-phosphate isomerase, no gene assigned. PMID 17574646.
- (3R,4S)-5-fluoro-5-deoxy-D-ribulose 1-phosphate → Fluoroacetaldehyde + Glycerone-phosphate. 5-fluoro-5-deoxy-d-ribulose-1-phosphate aldolase, no gene assigned. PMID 17574646.
- Fluoroacetaldehyde + L-Threonine → Acetaldehyde + 4-Fluoro-L-threonine. fluoroacetaldehyde:L-threonine aldehydetransferase (EC 2.2.1.8), no gene assigned.
- Fluoroacetaldehyde + NAD + H2O → HFA + NADH + 2 H+. fluoroacetaldehyde:NAD+ oxidoreductase (EC 1.2.1.69), no gene assigned.